A KEGG organism pathway
Organism: Oncorhynchus gorbuscha (pink salmon) (Eukaryotes > Animals > Fishes > other Teleostei) (part 7 of 13)
Projected from a reference pathway through KEGG orthologs, so not all of it need apply to this organism.

Further reactions
Hexadecanoic acid <=> Palmitoyl-CoA. ATP + Hexadecanoic acid + CoA <=> AMP + Palmitoyl-CoA + Diphosphate (R01280, EC 6.2.1.3). Catalysed by long-chain-fatty-acid---CoA ligase: 123993656, 123993895, 123999047, 123999083, 124001534, 124006046, 124009463, 124009474, 124010549, acsl1a (124013357), 124013812, 124033314, 124036282, 124040952, acsl5 (124048453); long-chain-fatty-acid---CoA ligase: acsbg2 (123997012), 124034482, 124036115, 124037721.
Ubiquinone + NADH + H+ => Ubiquinol + NAD+. Ubiquinone + NADH + H+ + 4 H+ <=> Ubiquinol + NAD+ + 4 H+ (R11945, EC 7.1.1.2). Catalysed by NADH-ubiquinone oxidoreductase chain 1: ND1 (6383214); NADH-ubiquinone oxidoreductase chain 2: ND2 (6383212); NADH-ubiquinone oxidoreductase chain 3: ND3 (6383208); NADH-ubiquinone oxidoreductase chain 4: ND4 (6383205); NADH-ubiquinone oxidoreductase chain 4L: ND4L (6383210); NADH-ubiquinone oxidoreductase chain 5: ND5 (6383203); NADH-ubiquinone oxidoreductase chain 6: ND6 (6383211); NADH dehydrogenase (ubiquinone) Fe-S protein 1: 124018940; NADH dehydrogenase (ubiquinone) Fe-S protein 2: ndufs2 (124013964); NADH dehydrogenase (ubiquinone) Fe-S protein 7: ndufs7 (123998304); NADH dehydrogenase (ubiquinone) Fe-S protein 8: ndufs8a (124012918); NADH dehydrogenase (ubiquinone) flavoprotein 1: 124029392; NADH dehydrogenase (ubiquinone) flavoprotein 2: 124010171.
Ubiquinone + Succinate <=> Ubiquinol + Fumarate (R13223, EC 1.3.5.1). Catalysed by succinate dehydrogenase (ubiquinone) flavoprotein subunit: 124012656, 124043290; succinate dehydrogenase (ubiquinone) iron-sulfur subunit: 124003703, 124020017, 124045076.
D-Ribose 5-phosphate <=> 5-Phospho-alpha-D-ribose 1-diphosphate. ATP + D-Ribose 5-phosphate <=> AMP + 5-Phospho-alpha-D-ribose 1-diphosphate (R01049, EC 2.7.6.1). Catalysed by ribose-phosphate pyrophosphokinase: prps1a (123999922).
(Glc)3 (GlcNAc)2 (Man)9 (PP-Dol)1 + Protein asparagine <=> Dolichyl diphosphate + (Glc)3 (GlcNAc)2 (Man)9 (Asn)1. Protein asparagine + G00008 <=> Dolichyl diphosphate + G00009 (R05976, EC 2.4.99.18). Catalysed by dolichyl-diphosphooligosaccharide---protein glycosyltransferase: 123999995, 124010373, 124012043, 124021891, 124022057, 124043661; dolichyl-diphosphooligosaccharide---protein glycosyltransferase subunit 2 (ribophorin II): 124002994, rpn2 (124031515); dolichyl-diphosphooligosaccharide---protein glycosyltransferase subunit DDOST/WBP1: 124032012, ddost (124045825).
ADP + Orthophosphate <=> ATP + H2O. ATP + H2O <=> ADP + Orthophosphate (R00086, EC 3.6.1.15, 3.6.1.5). Catalysed by apyrase: 123996322, 124003949, 124004671, entpd1 (124020949), 124029701; nucleoside-triphosphatase: ntpcr (124048027).
Malonyl-[acyl-carrier protein] + Hexadecanoyl-[acp] <=> 3-Oxostearoyl-[acp]. Hexadecanoyl-[acp] + Malonyl-[acyl-carrier protein] <=> 3-Oxostearoyl-[acp] + Acyl-carrier protein + CO2 (R07762, EC 2.3.1.179, 2.3.1.199). Catalysed by 3-oxoacyl-[acyl-carrier-protein] synthase II: oxsm; elongation of very long chain fatty acids protein 6: elovl6 (123993498), 124011121, 124018025, elovl6l (124038194), 124048293.
Octanoyl-[acp] <=> Octanoic acid. Octanoyl-[acp] + H2O <=> Acyl-carrier protein + Octanoic acid (R08157, EC 3.1.2.21). Catalysed by medium-chain acyl-[acyl-carrier-protein] hydrolase: olah.
Decanoyl-[acp] <=> Decanoic acid. Decanoyl-[acp] + H2O <=> Acyl-carrier protein + Decanoic acid (R08158, EC 3.1.2.21). Catalysed by medium-chain acyl-[acyl-carrier-protein] hydrolase: olah.
Tetradecanoyl-[acp] <=> Tetradecanoic acid. Tetradecanoyl-[acp] + H2O <=> Acyl-carrier protein + Tetradecanoic acid (R08159, EC 3.1.2.14). Catalysed by fatty acid synthase, animal type: 124038588, 124040220.
Hexadecanoyl-[acp] <=> Hexadecanoic acid. Hexadecanoyl-[acp] + H2O <=> Acyl-carrier protein + Hexadecanoic acid (R01706, EC 2.3.1.85). Catalysed by fatty acid synthase, animal type: 124038588, 124040220.
Hexadecanoic acid <=> Palmitoyl-CoA. Palmitoyl-CoA + H2O <=> CoA + Hexadecanoic acid (R01274, EC 3.1.2.2, 3.1.2.22). Catalysed by acyl-coenzyme A thioesterase 1/2/4: 123995736, 124015658, 124037588; palmitoyl-protein thioesterase: 124012053, 124013176, 124020678, 124043624, 124043650; acyl-coenzyme A thioesterase 7: acot7 (124031835).
Palmitoyl-CoA + Retinol <=> CoA + Retinyl palmitate (R02367, EC 2.3.1.76). Catalysed by diacylglycerol O-acyltransferase 1: 124005906, 124008059, 124012270, dgat1a.
Links Retinyl palmitate and Hexadecanoic acid + Retinol. Retinyl palmitate + H2O <=> Retinol + Hexadecanoic acid (R02368, EC 3.1.1.-). Catalysed by patatin-like phospholipase domain-containing protein 4: 124011644.
Retinol <=> Retinal. Retinol + NAD+ <=> Retinal + NADH + H+ (R02124, EC 1.1.1.1, 1.1.1.105). Catalysed by S-(hydroxymethyl)glutathione dehydrogenase / alcohol dehydrogenase: 123993496, 124001313; all-trans-retinol dehydrogenase (NAD+): si:dkey-221h15.4 (123990793), 124010223, sdr16c5b (124039722), 124041951; dehydrogenase/reductase SDR family member 7C: 124016111, dhrs7cb (124040124).
Retinoate <=> all-trans-4-Hydroxyretinoic acid. Retinoate + [Reduced NADPH---hemoprotein reductase] + Oxygen <=> all-trans-4-Hydroxyretinoic acid + [Oxidized NADPH---hemoprotein reductase] + H2O (R08392, EC 1.14.14.-). Catalysed by cytochrome P450 family 26 subfamily A: 124021809, 124037249; cytochrome P450 family 26 subfamily B: cyp26b1 (124008785), 124014606; cytochrome P450 family 26 subfamily C: 124041186.
Retinal <=> Retinoate. Retinal + Oxygen + H2O <=> Retinoate + Hydrogen peroxide (R02125, EC 1.2.3.1). Catalysed by aldehyde oxidase: 124008373, aox5 (124010596).
Links Retinol and Retinyl ester. Acyl-CoA + Retinol <=> CoA + Retinyl ester (R02366, EC 2.3.1.76). Catalysed by diacylglycerol O-acyltransferase 1: 124005906, 124008059, 124012270, dgat1a.
11-cis-Retinol <=> 11-cis-Retinyl palmitate. Palmitoyl-CoA + 11-cis-Retinol <=> CoA + 11-cis-Retinyl palmitate (R08381, EC 2.3.1.76). Catalysed by diacylglycerol O-acyltransferase 1: 124005906, 124008059, 124012270, dgat1a.
Retinol <=> Retinal. Retinol + NADP+ <=> Retinal + NADPH + H+ (R08379, EC 1.1.1.300, 1.1.1.-). Catalysed by dehydrogenase/reductase SDR family member 4: dhrs4 (124008248), 124014074; retinol dehydrogenase 8: zgc:109982 (123996770), 124000423, zmp:0000001048 (124016454), rdh8a (124016501), 124028522, 124029109, 124030174; retinol dehydrogenase 10: 123991441, rdh20 (124004153), rdh10a (124039448), 124041826; retinol dehydrogenase 12: zgc:112332 (123991252), si:dkey-73n8.3 (123991253), 124002009, si:ch211-107o10.3 (124005324), crdhl (124005759), 124009997, 124012796, 124039686, crdh (124043484), 124046797; retinol dehydrogenase 13: 124047607.
CoA <=> Acyl-carrier protein. CoA + Apo-[acyl-carrier protein] <=> Adenosine 3',5'-bisphosphate + Acyl-carrier protein (R01625, EC 2.7.8.-). Catalysed by 4'-phosphopantetheinyl transferase: aasdhppt (124005569).
Pantetheine 4'-phosphate <=> Dephospho-CoA. Dephospho-CoA + H2O <=> Pantetheine 4'-phosphate + AMP (R03036, EC 3.6.1.9). Catalysed by ectonucleotide pyrophosphatase/phosphodiesterase family member 1/3: enpp1 (123990584), 123994859, 124012803.
Acetyl-CoA <=> Malonyl-CoA. Malonyl-CoA <=> Acetyl-CoA + CO2 (R00233, EC 4.1.1.9). Catalysed by malonyl-CoA decarboxylase: 124000202, mlycd (124037608).
Malonyl-CoA <=> Very-long-chain 3-oxoacyl-CoA. Very-long-chain acyl-CoA + Malonyl-CoA <=> Very-long-chain 3-oxoacyl-CoA + CO2 + CoA (R10825, EC 2.3.1.199). Catalysed by elongation of very long chain fatty acids protein 6: elovl6, 124011121, 124018025, elovl6l, 124048293; elongation of very long chain fatty acids protein 2: elovl2 (123991390); elongation of very long chain fatty acids protein 5: 124038410, elovl5 (124040357); elongation of very long chain fatty acids protein 1: 123997396, elovl1b (123997488), 124009949, 124040918; elongation of very long chain fatty acids protein 4: 123990847, 123995183, 123997400, 123997412, 124009955, 124017637, 124040667; elongation of very long chain fatty acids protein 7: 123989479, 124034115, 124036528.
Acetoacetyl-CoA <=> Acetoacetate. Succinyl-CoA + Acetoacetate <=> Succinate + Acetoacetyl-CoA (R00410, EC 2.8.3.5). Catalysed by 3-oxoacid CoA-transferase: 124007305, oxct1a (124034078), 124036565.
Acetoacetyl-CoA <=> Acetoacetate. ATP + Acetoacetate + CoA <=> AMP + Diphosphate + Acetoacetyl-CoA (R01357, EC 6.2.1.16). Catalysed by acetoacetyl-CoA synthetase: aacs (124034672).
Cholesterol <=> Cholesterol sulfate. Cholesterol + Sulfate <=> Cholesterol sulfate + H2O (R08941, EC 3.1.6.2). Catalysed by steryl-sulfatase: sts (124008515).
Cholesterol <=> Cholesterol sulfate. Cholesterol + 3'-Phosphoadenylyl sulfate <=> Cholesterol sulfate + Adenosine 3',5'-bisphosphate (R08977, EC 2.8.2.2). Catalysed by alcohol sulfotransferase: sult2st3 (124005617), sult2st2 (124040130).
Cholesterol <=> 7-Dehydrocholesterol. Cholesterol + Oxygen + NADH + H+ <=> 7-Dehydrocholesterol + NAD+ + 2 H2O (R11007, EC 1.14.19.21). Catalysed by cholesterol 7-desaturase: zgc:92275 (124048900).
Cholesterol <=> 7-Dehydrocholesterol. Cholesterol + Oxygen + NADPH + H+ <=> 7-Dehydrocholesterol + NADP+ + 2 H2O (R11008, EC 1.14.19.21). Catalysed by cholesterol 7-desaturase: zgc:92275.
Episterol <=> 5,7,24(28)-Ergostatrienol. Episterol + 2 Ferrocytochrome b5 + Oxygen + 2 H+ <=> 5,7,24(28)-Ergostatrienol + 2 Ferricytochrome b5 + 2 H2O (R07505). Catalysed by Delta7-sterol 5-desaturase: sc5d, 124040778.
24-Methylenecholesterol <=> 24-epi-Campesterol. 24-Methylenecholesterol + NADPH + H+ <=> 24-epi-Campesterol + NADP+ (R11096, EC 1.3.1.-). Catalysed by Delta24-sterol reductase: dhcr24.
beta-Alanine <=> beta-Alanyl-L-lysine. ATP + L-Lysine + beta-Alanine <=> ADP + Orthophosphate + beta-Alanyl-L-lysine (R00910, EC 6.3.2.11). Catalysed by carnosine synthase: 123993270, 124010849.
beta-Alanine <=> Carnosine. ATP + L-Histidine + beta-Alanine <=> ADP + Orthophosphate + Carnosine (R01164, EC 6.3.2.11). Catalysed by carnosine synthase: 123993270, 124010849.
Carnosine <=> beta-Alanyl-N(pi)-methyl-L-histidine. S-Adenosyl-L-methionine + Carnosine <=> S-Adenosyl-L-homocysteine + beta-Alanyl-N(pi)-methyl-L-histidine (R02144, EC 2.1.1.22). Catalysed by carnosine N-methyltransferase: carnmt1 (124036078).
beta-Alanine <=> Carnosine. Carnosine + H2O <=> beta-Alanine + L-Histidine (R01166, EC 3.4.13.18). Catalysed by cytosolic nonspecific dipeptidase: 124012566.
beta-Alanine + N(pi)-Methyl-L-histidine <=> beta-Alanyl-N(pi)-methyl-L-histidine. ATP + N(pi)-Methyl-L-histidine + beta-Alanine <=> ADP + Orthophosphate + beta-Alanyl-N(pi)-methyl-L-histidine (R03286, EC 6.3.2.11). Catalysed by carnosine synthase: 123993270, 124010849.
3-Oxopropanoate <=> beta-Alanine. beta-Alanine + 2-Oxoglutarate <=> 3-Oxopropanoate + L-Glutamate (R00908, EC 2.6.1.19). Catalysed by 4-aminobutyrate aminotransferase / (S)-3-amino-2-methylpropionate transaminase: 124015551, abat.
Propanoyl-CoA <=> (S)-Methylmalonyl-CoA. (S)-Methylmalonyl-CoA <=> Propanoyl-CoA + CO2 (R00923, EC 4.1.1.-). Catalysed by ethylmalonyl-CoA/methylmalonyl-CoA decarboxylase: 124017640, 124017641.
Methylmalonate <=> (R)-Methylmalonyl-CoA. Methylmalonate + CoA + ATP <=> (R)-Methylmalonyl-CoA + AMP + Diphosphate (R03383, EC 6.2.1.-). Catalysed by malonyl-CoA/methylmalonyl-CoA synthetase: 124033831, 124035813.
Propanoyl-CoA <=> 2-Methylacetoacetyl-CoA. Propanoyl-CoA + Acetyl-CoA <=> CoA + 2-Methylacetoacetyl-CoA (R00927, EC 2.3.1.16). Catalysed by acetyl-CoA acyltransferase 2: 124034212, acaa2; acetyl-CoA acyltransferase: hadhb; acetyl-CoA acyltransferase 1: acaa1.
Propanoyl-CoA <=> Enzyme N6-(S-propyldihydrolipoyl)lysine. Propanoyl-CoA + Enzyme N6-(dihydrolipoyl)lysine <=> CoA + Enzyme N6-(S-propyldihydrolipoyl)lysine (R10998, EC 2.3.1.168). Catalysed by 2-oxoisovalerate dehydrogenase E2 component (dihydrolipoyl transacylase): 123991354, 123997358.
2,5-Dichloro-4-oxohex-2-enedioate <=> 2,5-Dichloro-carboxymethylenebut-2-en-4-olide. 2,5-Dichloro-carboxymethylenebut-2-en-4-olide + H2O <=> 2,5-Dichloro-4-oxohex-2-enedioate (R06835, EC 3.1.1.45). Catalysed by carboxymethylenebutenolidase: cmbl (124039104).
L-Glutamate <=> L-Glutamine. L-Glutamine + H2O <=> L-Glutamate + Ammonia (R00256, EC 3.5.1.2, 6.3.5.5). Catalysed by glutaminase: glsl (124002630), 124003808, 124008297, 124011262, 124025846, 124031736, 124043795, 124045715; carbamoyl-phosphate synthase / aspartate carbamoyltransferase / dihydroorotase: 123990792, 124019348.
2-Oxoglutaramate <=> 2-Oxoglutarate. 2-Oxoglutaramate + H2O <=> 2-Oxoglutarate + Ammonia (R00269, EC 3.5.1.3). Catalysed by omega-amidase: nit2 (123995775).
L-Glutamate <=> (S)-1-Pyrroline-5-carboxylate. (S)-1-Pyrroline-5-carboxylate + NAD+ + 2 H2O <=> L-Glutamate + NADH + H+ (R00707, EC 1.2.1.88). Catalysed by 1-pyrroline-5-carboxylate dehydrogenase: aldh4a1, 124031374.
2-Oxoglutarate <=> L-Glutamate. L-Glutamate + NAD+ + H2O <=> 2-Oxoglutarate + Ammonia + NADH + H+ (R00243, EC 1.4.1.3). Catalysed by glutamate dehydrogenase (NAD(P)+): 124038198, 124040063, 124041333, 124048135.
Glycine + 2-Oxoglutarate <=> Glyoxylate + L-Glutamate. Glycine + H2O + Oxygen <=> Glyoxylate + Ammonia + Hydrogen peroxide (R00366, EC 1.4.3.3). Catalysed by D-amino-acid oxidase: dao.2 (124036380).
Glyoxylate <=> Glycolate. Glycolate + NADP+ <=> Glyoxylate + NADPH + H+ (R00465, EC 1.1.1.79). Catalysed by glyoxylate/hydroxypyruvate reductase: 124010826, 124020551.
Glyoxylate <=> (4R)-4-Hydroxy-2-oxoglutarate. (4R)-4-Hydroxy-2-oxoglutarate <=> Pyruvate + Glyoxylate (R00471, EC 4.1.3.16). Catalysed by 4-hydroxy-2-oxoglutarate aldolase: hoga1 (124018276).
(4R)-4-Hydroxy-2-oxoglutarate <=> L-erythro-4-Hydroxyglutamate. L-erythro-4-Hydroxyglutamate + 2-Oxoglutarate <=> (4R)-4-Hydroxy-2-oxoglutarate + L-Glutamate (R05052, EC 2.6.1.1). Catalysed by aspartate aminotransferase, cytoplasmic: 124018279, got1l1, 124038390, 124040336; aspartate aminotransferase, mitochondrial: 124000728, 124033711, 124035692, got2a.
L-erythro-4-Hydroxyglutamate <=> L-1-Pyrroline-3-hydroxy-5-carboxylate. L-1-Pyrroline-3-hydroxy-5-carboxylate + NAD+ + 2 H2O <=> L-erythro-4-Hydroxyglutamate + NADH + H+ (R04444, EC 1.2.1.88). Catalysed by 1-pyrroline-5-carboxylate dehydrogenase: aldh4a1, 124031374.
L-erythro-4-Hydroxyglutamate <=> L-1-Pyrroline-3-hydroxy-5-carboxylate. L-1-Pyrroline-3-hydroxy-5-carboxylate + NADP+ + 2 H2O <=> L-erythro-4-Hydroxyglutamate + NADPH + H+ (R04445, EC 1.2.1.88). Catalysed by 1-pyrroline-5-carboxylate dehydrogenase: aldh4a1, 124031374.
L-erythro-4-Hydroxyglutamate <=> L-4-Hydroxyglutamate semialdehyde. L-erythro-4-Hydroxyglutamate + NADH + H+ <=> L-4-Hydroxyglutamate semialdehyde + NAD+ + H2O (R05051, EC 1.2.1.88). Catalysed by 1-pyrroline-5-carboxylate dehydrogenase: aldh4a1, 124031374.
L-Serine + Glyoxylate <=> Glycine + Hydroxypyruvate. L-Serine + Pyruvate <=> Hydroxypyruvate + L-Alanine (R00585, EC 2.6.1.51). Catalysed by alanine-glyoxylate transaminase / serine-glyoxylate transaminase / serine-pyruvate transaminase: agxta, agxtb.
Pyridoxine <=> Pyridoxine phosphate. ATP + Pyridoxine <=> ADP + Pyridoxine phosphate (R01909, EC 2.7.1.35). Catalysed by pyridoxine kinase: pdxkb (124008268).
Pyridoxine <=> Pyridoxine phosphate. Pyridoxine + Orthophosphate <=> Pyridoxine phosphate + H2O (R01911, EC 3.1.3.74). Catalysed by pyridoxal phosphatase: 124036419, 124048671; pyridoxal phosphate phosphatase PHOSPHO2: 124020589, 124024556.
Hydroxypyruvate <=> 2-Hydroxy-3-oxopropanoate (R01394, EC 5.3.1.22). Catalysed by hydroxypyruvate isomerase: hyi (123997713).
Glycine <=> L-2-Amino-3-oxobutanoic acid. Acetyl-CoA + Glycine <=> CoA + L-2-Amino-3-oxobutanoic acid (R00371, EC 2.3.1.29). Catalysed by glycine C-acetyltransferase: gcat (124015492).
Glycine <=> L-Threonine. L-Threonine <=> Glycine + Acetaldehyde (R00751, EC 4.1.2.48). Catalysed by threonine aldolase: tha1 (124038520).
L-Threonine <=> L-2-Amino-3-oxobutanoic acid. L-Threonine + NAD+ <=> L-2-Amino-3-oxobutanoic acid + NADH + H+ (R01465, EC 1.1.1.103). Catalysed by threonine 3-dehydrogenase: tdh2 (124001351).
L-Aspartate <=> N-Acetyl-L-aspartate. Acetyl-CoA + L-Aspartate <=> CoA + N-Acetyl-L-aspartate (R00487, EC 2.3.1.17). Catalysed by aspartate N-acetyltransferase: 124008602, 124013596, 124020764.
L-Aspartate <=> N-Acetyl-L-aspartate. N-Acetyl-L-aspartate + H2O <=> Acetate + L-Aspartate (R00488, EC 3.5.1.15). Catalysed by aspartoacylase: aspa (124010654).
D-Aspartate <=> Oxaloacetate. D-Aspartate + H2O + Oxygen <=> Oxaloacetate + Ammonia + Hydrogen peroxide (R00359, EC 1.4.3.1). Catalysed by D-aspartate oxidase: ddo (124046695).
Acetate <=> Acetyl-CoA. Acetyl-CoA + H2O <=> CoA + Acetate (R00227, EC 3.1.2.1). Catalysed by acetyl-CoA hydrolase: 124049111.
Acetate <=> Acetyl adenylate. ATP + Acetate <=> Diphosphate + Acetyl adenylate (R00316, EC 6.2.1.1). Catalysed by acetyl-CoA synthetase: 123995446, 124010170, 124031789, acss1, 124042192, 124045759.
Acetyl adenylate <=> Acetyl-CoA. Acetyl adenylate + CoA <=> AMP + Acetyl-CoA (R00236, EC 6.2.1.1). Catalysed by acetyl-CoA synthetase: 123995446, 124010170, 124031789, acss1, 124042192, 124045759.
Acetaldehyde <=> Acetate. Acetaldehyde + NAD+ + H2O <=> Acetate + NADH + H+ (R00710, EC 1.2.1.3). Catalysed by aldehyde dehydrogenase (NAD+): 123992472, 123992473, aldh3a2b, 123997967, aldh16a1, 124005165, 124005738; aldehyde dehydrogenase family 9 member A1: aldh9a1a.1, aldh9a1b; aldehyde dehydrogenase family 7 member A1: aldh7a1.
Acetaldehyde <=> Acetate. Acetaldehyde + NADP+ + H2O <=> Acetate + NADPH + H+ (R00711, EC 1.2.1.5). Catalysed by aldehyde dehydrogenase (NAD(P)+): 123998682, 124016019, aldh3b4.
Pyruvate <=> (R)-Lactate. (R)-Lactate + 2 Ferricytochrome c <=> Pyruvate + 2 Ferrocytochrome c + 2 H+ (R00197, EC 1.1.2.4). Catalysed by D-lactate dehydrogenase (cytochrome): ldhd (124037982).
Acetyl phosphate <=> Acetate. Acetyl phosphate + H2O <=> Acetate + Orthophosphate (R00317, EC 3.6.1.7). Catalysed by acylphosphatase: 124002856, acyp1 (124046467).
Pyruvate <=> Acetyl-CoA. Pyruvate + CoA + NAD+ <=> Acetyl-CoA + CO2 + NADH + H+ (R00209, EC 1.2.1.104). Catalysed by pyruvate dehydrogenase E1 component subunit alpha: 123991287, 124007013, 124039117; pyruvate dehydrogenase E1 component subunit beta: 124003533, pdhb (124024780); dihydrolipoyl dehydrogenase: 124037598, 124039001; pyruvate dehydrogenase E2 component (dihydrolipoyllysine-residue acetyltransferase): 124007560, 124015704.
Pyruvate <=> (S)-Lactate. (S)-Lactate + NAD+ <=> Pyruvate + NADH + H+ (R00703, EC 1.1.1.27). Catalysed by L-lactate dehydrogenase: 124004174, ldhbb (124004551), 124013953, 124019214, 124032685, ldha (124040976).
Pyruvate <=> L-Cysteine. L-Cysteine + H2O <=> Hydrogen sulfide + Pyruvate + Ammonia (R00782, EC 4.4.1.1, 4.4.1.13). Catalysed by kynurenine---oxoglutarate transaminase / cysteine-S-conjugate beta-lyase / glutamine---phenylpyruvate transaminase: kyat1, 123996553; cystathionine gamma-lyase: 123997161.
L-Cystine <=> Thiocysteine. L-Cystine + H2O <=> Pyruvate + Ammonia + Thiocysteine (R02408, EC 4.4.1.1, 4.4.1.13). Catalysed by kynurenine---oxoglutarate transaminase / cysteine-S-conjugate beta-lyase / glutamine---phenylpyruvate transaminase: kyat1, 123996553; cystathionine gamma-lyase: 123997161.
L-Cysteate <=> 3-Sulfopyruvate. L-Cysteate + 2-Oxoglutarate <=> 3-Sulfopyruvate + L-Glutamate (R02433, EC 2.6.1.1). Catalysed by aspartate aminotransferase, cytoplasmic: 124018279, got1l1, 124038390, 124040336; aspartate aminotransferase, mitochondrial: 124000728, 124033711, 124035692, got2a.
Pyruvate <=> Mercaptopyruvate. Mercaptopyruvate + Thioredoxin <=> Hydrogen sulfide + Pyruvate + Thioredoxin disulfide (R03105, EC 2.8.1.2). Catalysed by thiosulfate/3-mercaptopyruvate sulfurtransferase: 123999613, 123999714, 124002786, 124002787.
Mercaptopyruvate <=> L-Cysteine. L-Cysteine + 2-Oxoglutarate <=> Mercaptopyruvate + L-Glutamate (R00895, EC 2.6.1.3). Catalysed by cysteine transaminase: zgc:110843 (123994145), cisd1 (124039394), 124048075.
3-Sulfinylpyruvate <=> 3-Sulfino-L-alanine. 3-Sulfino-L-alanine + 2-Oxoglutarate <=> 3-Sulfinylpyruvate + L-Glutamate (R02619, EC 2.6.1.1). Catalysed by aspartate aminotransferase, cytoplasmic: 124018279, got1l1, 124038390, 124040336; aspartate aminotransferase, mitochondrial: 124000728, 124033711, 124035692, got2a.
3-Sulfino-L-alanine <=> L-Cysteine. L-Cysteine + Oxygen <=> 3-Sulfino-L-alanine (R00893, EC 1.13.11.20). Catalysed by cysteine dioxygenase: 124034637, 124035974.
L-Cysteine + [Enzyme]-cysteine <=> [Enzyme]-S-sulfanylcysteine. [Enzyme]-cysteine + L-Cysteine <=> [Enzyme]-S-sulfanylcysteine + L-Alanine (R07460, EC 2.8.1.7). Catalysed by cysteine desulfurase: nfs1 (124008244).
3-Sulfino-L-alanine <=> Hypotaurine. 3-Sulfino-L-alanine <=> Hypotaurine + CO2 (R02466, EC 4.1.1.15, 4.1.1.29). Catalysed by glutamate decarboxylase: 124009106, 124010033, 124010100, gad2, 124041542, gad1a; sulfinoalanine decarboxylase / aspartate 1-decarboxylase: 124020748, 124021893, 124038150, 124041395.
Taurine <=> L-Cysteate. L-Cysteate <=> Taurine + CO2 (R01682, EC 4.1.1.15, 4.1.1.29). Catalysed by glutamate decarboxylase: 124009106, 124010033, 124010100, gad2, 124041542, gad1a; sulfinoalanine decarboxylase / aspartate 1-decarboxylase: 124020748, 124021893, 124038150, 124041395.
Hypotaurine <=> Taurine. Hypotaurine + NADPH + H+ + Oxygen <=> Taurine + NADP+ + H2O (R12959, EC 1.8.1.-). Catalysed by dimethylaniline monooxygenase (N-oxide forming) / hypotaurine monooxygenase: 123996868, 123996870, 123997668, 124037813, si:dkey-239i20.4 (124037814).
Mercaptopyruvate <=> L-Cysteine. L-Cysteine + 2-Oxoglutarate <=> Mercaptopyruvate + Glutamate (R00896, EC 2.6.1.1). Catalysed by aspartate aminotransferase, cytoplasmic: 124018279, got1l1, 124038390, 124040336; aspartate aminotransferase, mitochondrial: 124000728, 124033711, 124035692, got2a.
Phosphoenolpyruvate <=> Pyruvate. Nucleoside triphosphate + Pyruvate <=> NDP + Phosphoenolpyruvate (R02320, EC 2.7.1.40). Catalysed by pyruvate kinase: 124006196, 124033797, pkma.
Oxaloacetate <=> L-Aspartate. L-Aspartate + H2O + Oxygen <=> Oxaloacetate + Ammonia + Hydrogen peroxide (R00357, EC 1.4.3.2). Catalysed by L-amino-acid oxidase: 123993959, 124004792.
2-Oxoglutarate <=> Succinyl-CoA. 2-Oxoglutarate + CoA + NAD+ <=> Succinyl-CoA + CO2 + NADH + H+ (R08549, EC 1.2.1.105). Catalysed by 2-oxoglutarate dehydrogenase E1 component: 124007119, ogdha, ogdhb; dihydrolipoyl dehydrogenase: 124037598, 124039001; 2-oxoglutarate dehydrogenase E2 component (dihydrolipoamide succinyltransferase): 123995575, 124001339, dlst.
D-Glutamate <=> D-Glutamine. D-Glutamine + H2O <=> D-Glutamate + Ammonia (R01579, EC 3.5.1.2). Catalysed by glutaminase: glsl, 124003808, 124008297, 124011262, 124025846, 124031736, 124043795, 124045715.
D-Glutamate <=> 5-Oxo-D-proline. D-Glutamate <=> 5-Oxo-D-proline + H2O (R01583, EC 4.2.1.48). Catalysed by D-glutamate cyclase: dglucy (124046597).
trans,trans-Farnesyl diphosphate <=> Squalene. 2 trans,trans-Farnesyl diphosphate + NADPH + H+ <=> Squalene + 2 Diphosphate + NADP+ (R06223, EC 2.5.1.21). Catalysed by farnesyl-diphosphate farnesyltransferase: fdft1.
Zymosterol <=> 5alpha-Cholesta-7,24-dien-3beta-ol (R04804, EC 5.3.3.5). Catalysed by cholestenol Delta-isomerase: 124032445.
Desmosterol <=> Cholesterol. Cholesterol + NADP+ <=> Desmosterol + H+ + NADPH (R01457, EC 1.3.1.72). Catalysed by Delta24-sterol reductase: dhcr24.
7-Dehydrodesmosterol <=> 7-Dehydrocholesterol. 7-Dehydrodesmosterol + NADPH + H+ <=> 7-Dehydrocholesterol + NADP+ (R07507, EC 1.3.1.72). Catalysed by Delta24-sterol reductase: dhcr24.
Lathosterol <=> 5alpha-Cholesta-7,24-dien-3beta-ol. Lathosterol + NADP+ <=> 5alpha-Cholesta-7,24-dien-3beta-ol + NADPH + H+ (R05703, EC 1.3.1.72). Catalysed by Delta24-sterol reductase: dhcr24.
2-Methylpropanoyl-CoA <=> 2-Methylprop-2-enoyl-CoA. 2-Methylpropanoyl-CoA + Acceptor <=> 2-Methylprop-2-enoyl-CoA + Reduced acceptor (R02661, EC 1.3.8.1, 1.3.8.7, 1.3.99.-). Catalysed by butyryl-CoA dehydrogenase: 124000186, 124007408, 124049120; acyl-CoA dehydrogenase: acadm; isobutyryl-CoA dehydrogenase: 123992706.
2-Methylprop-2-enoyl-CoA <=> (S)-3-Hydroxyisobutyryl-CoA. 2-Methylprop-2-enoyl-CoA + H2O <=> (S)-3-Hydroxyisobutyryl-CoA (R04224, EC 4.2.1.17). Catalysed by enoyl-CoA hydratase: echs1; enoyl-CoA hydratase / 3-hydroxyacyl-CoA dehydrogenase / 3,2-trans-enoyl-CoA isomerase: ehhadh; enoyl-CoA hydratase / long-chain 3-hydroxyacyl-CoA dehydrogenase: hadhab, 124046680.
(S)-3-Hydroxyisobutyryl-CoA <=> (S)-3-Hydroxyisobutyrate. (S)-3-Hydroxyisobutyryl-CoA + H2O <=> CoA + (S)-3-Hydroxyisobutyrate (R05064, EC 3.1.2.4). Catalysed by 3-hydroxyisobutyryl-CoA hydrolase: 124043784, hibch.
(S)-Methylmalonate semialdehyde <=> Propanoyl-CoA. (S)-Methylmalonate semialdehyde + CoA + NAD+ <=> Propanoyl-CoA + CO2 + NADH + H+ (R00935, EC 1.2.1.27). Catalysed by malonate-semialdehyde dehydrogenase (acetylating) / methylmalonate-semialdehyde dehydrogenase: 123990985, 123995291, 124001489.
(S)-Methylmalonate semialdehyde <=> Methylmalonate. (S)-Methylmalonate semialdehyde + NAD+ + H2O <=> Methylmalonate + NADH + H+ (R03869, EC 1.2.1.3). Catalysed by aldehyde dehydrogenase (NAD+): 123992472, 123992473, aldh3a2b, 123997967, aldh16a1, 124005165, 124005738; aldehyde dehydrogenase family 9 member A1: aldh9a1a.1, aldh9a1b; aldehyde dehydrogenase family 7 member A1: aldh7a1.
(S)-Methylmalonate semialdehyde <=> Methylmalonate. Methylmalonate + Hydrogen peroxide <=> (S)-Methylmalonate semialdehyde + Oxygen + H2O (R03871, EC 1.2.3.1). Catalysed by aldehyde oxidase: 124008373, aox5.
(S)-Methylmalonate semialdehyde <=> L-3-Aminoisobutanoate. L-3-Aminoisobutanoate + 2-Oxoglutarate <=> (S)-Methylmalonate semialdehyde + L-Glutamate (R04188, EC 2.6.1.22). Catalysed by 4-aminobutyrate aminotransferase / (S)-3-amino-2-methylpropionate transaminase: 124015551, abat.
2-Methylpropanoyl-CoA <=> [Dihydrolipoyllysine-residue (2-methylpropanoyl)transferase] S-(2-methylpropanoyl)dihydrolipoyllysine. 2-Methylpropanoyl-CoA + Enzyme N6-(dihydrolipoyl)lysine <=> CoA + [Dihydrolipoyllysine-residue (2-methylpropanoyl)transferase] S-(2-methylpropanoyl)dihydrolipoyllysine (R02662, EC 2.3.1.168). Catalysed by 2-oxoisovalerate dehydrogenase E2 component (dihydrolipoyl transacylase): 123991354, 123997358.
(9Z,12Z,15Z)-Octadecatrienoic acid <=> Phosphatidylcholine. Phosphatidylcholine + H2O <=> 1-Acyl-sn-glycero-3-phosphocholine + (9Z,12Z,15Z)-Octadecatrienoic acid (R07859, EC 3.1.1.4). Catalysed by secretory phospholipase A2: proca1 (123993972), 123998599, pla2g3 (123999841), 124003358, 124005993, 124013097, 124015103, 124015909, 124019902, 124019906, 124025128, 124025155, 124033305, 124034403, 124034404, 124036203, pla2g12b (124047525); phospholipase B1, membrane-associated: 123990933, si:dkey-177p2.18 (123991661), 123995346, 124019750; cytosolic phospholipase A2: pla2g4ab (123997045), 124007742, 124008098, 124008100, 124037999, pla2g4f.1 (124038722), 124040975, 124041303; calcium-independent phospholipase A2: 124002695; HRAS-like suppressor 3: 123993612, 123993613, 123994157, plaat1l (124001857), 124006746, 124010538, 124046756.
Phosphatidylcholine <=> Phosphatidate. Phosphatidylcholine + H2O <=> Phosphatidate + Choline (R01310, EC 3.1.4.4). Catalysed by phospholipase D1/2: 123991271, 123999306, 124009812, 124010516; phospholipase D3/4: 123993019, 124001823, 124005800, 124046408.
Phosphatidylcholine <=> Phosphatidylserine. Phosphatidylcholine + L-Serine <=> Phosphatidylserine + Choline (R07377). Catalysed by phosphatidylserine synthase 1: ptdss1b (124012156), ptdss1a (124021908), 124039813.
(9Z,12Z,15Z)-Octadecatrienoic acid <=> Phosphatidylcholine. Phosphatidylcholine + H2O <=> 2-Acyl-sn-glycero-3-phosphocholine + (9Z,12Z,15Z)-Octadecatrienoic acid (R07860, EC 3.1.1.32). Catalysed by HRAS-like suppressor 3: 123993612, 123993613, 123994157, plaat1l, 124006746, 124010538, 124046756.
Phenylpyruvate <=> 2-Hydroxyphenylacetate. Phenylpyruvate + Oxygen <=> 2-Hydroxyphenylacetate + CO2 (R01372, EC 1.13.11.27). Catalysed by 4-hydroxyphenylpyruvate dioxygenase: hpda, 124033343, 124036221.
Phenylpyruvate <=> 2-Hydroxy-3-phenylpropenoate (R01378, EC 5.3.2.1). Catalysed by phenylpyruvate tautomerase: 123994045, 124011266.
L-Phenylalanine <=> Phenylpyruvate. L-Phenylalanine + H2O + Oxygen <=> Phenylpyruvate + Ammonia + Hydrogen peroxide (R00689, EC 1.4.3.2). Catalysed by L-amino-acid oxidase: 123993959, 124004792.
Phenylacetic acid <=> Phenylacetaldehyde. Phenylacetaldehyde + NAD+ + H2O <=> Phenylacetic acid + NADH + H+ (R02536, EC 1.2.1.5). Catalysed by aldehyde dehydrogenase (NAD(P)+): 123998682, 124016019, aldh3b4.

Name of this pathway: Metabolic pathways - Oncorhynchus gorbuscha (pink salmon)
KEGG pathway ogo01100
